Carbapenem biosynthesis - Sphingobium indicum B90A
KEGG pathway sinb00332
Organism: Sphingobium indicum B90A (Prokaryotes > Bacteria > Alphaproteobacteria > Sphingobium)
Genes are placed on KEGG's reference pathway by orthology. The organism may not use every step.
Class: Metabolism > Biosynthesis of other secondary metabolites

Carbapenems are broad-spectrum beta-lactam antibiotics, which are often considered as the antibiotics of last resort. A naturally occurring carbapenem, thienamycin, was first discovered in Streptomyces cattleya. This diagram shows how a simple carbapenem, carbapenem-3-carboxylate, is synthesized from malonyl-CoA and pyrroline-5-carboxylate. For structurally complex carbapenems, such as thienamycin, olivanic acid, epi-thienamycin and carbapenems of the OA-6129 group, uncertainty remains about the mechanism and timing for the inversion of the C-5 carbapenam bridgehead, the desaturation of the C-2/C-3 bond and the attachment of the C-2 and C-6 side chains.

Reactions
- L-Glutamate => L-Glutamyl 5-phosphate. ATP + L-Glutamate <=> ADP + L-Glutamyl 5-phosphate (R00239, EC 2.7.2.11). Catalysed by glutamate 5-kinase: SIDU_01205.
- L-Glutamyl 5-phosphate => L-Glutamate 5-semialdehyde. L-Glutamate 5-semialdehyde + Orthophosphate + NADP+ <=> L-Glutamyl 5-phosphate + NADPH + H+ (R03313, EC 1.2.1.41). Catalysed by glutamate-5-semialdehyde dehydrogenase: proA (SIDU_16375).
